One subsystem of SRR9274971.asm1 (Gibbons-Lab/2021_microbiome_course_data), a genome-scale metabolic model of an organism or community that the file does not name: 5 reactions and 7 genes.
The model file names no subsystems; reactions are grouped by the subsystem or pathway that their identifiers have in BiGG, VMH, KEGG or MetaCyc, so a group may be only a fragment of its pathway.

reaction | equation | compartment | EC | gene rule | PMID
Dihydrofolate:NAD+ oxidoreductase | Folate + H+ + Nicotinamide adenine dinucleotide - reduced => 7,8-Dihydrofolate + Nicotinamide adenine dinucleotide | cytosol | 1.5.1.3 | k141_1068_252 or k141_704_2 | -
Dihydroneopterin aldolase | Dihydroneopterin => 2 Amino 4 hydroxy 6 hydroxymethyl 7 8 dihydropteridine + Glycolaldehyde | cytosol | - | k141_1068_228 or k141_1068_475 or k141_377_20 or k141_511_8 | -
Dihydropteroate synthase | 2 Amino 4 hydroxy 6 hydroxymethyl 7 8 dihydropteridine + 4-Aminobenzoate => Dihydropteroate + H2O | cytosol | - | k141_638_2 | -
5,6,7,8-Tetrahydrofolate:NAD+ oxidoreductase | Folate + 2 H+ + 2 Nicotinamide adenine dinucleotide - reduced => 2 Nicotinamide adenine dinucleotide + 5,6,7,8-Tetrahydrofolate | cytosol | 1.5.1.3 | k141_1068_252 or k141_704_2 | -
5,6,7,8-Tetrahydrofolate:NADP+ oxidoreductase | Folate + 2 H+ + 2 Nicotinamide adenine dinucleotide phosphate - reduced => 2 Nicotinamide adenine dinucleotide phosphate + 5,6,7,8-Tetrahydrofolate | cytosol | 1.5.1.3 | k141_1068_252 or k141_704_2 | -

Genes: k141_1068_252, k141_704_2, k141_1068_228, k141_1068_475, k141_377_20, k141_511_8, k141_638_2

Subsystem: Folate biosynthesis